Pathway: Metabolic pathways - Thermotoga maritima Tma200 (part 3 of 5)
KEGG pathway tmx01100
Organism: Thermotoga maritima Tma200 (Prokaryotes > Bacteria > Thermotogota > Thermotoga)
Derived from the reference map by orthology, which does not show that the pathway is active here.

[Shikimate pathway, phosphoenolpyruvate + erythrose-4P => chorismate (module M00022, partly present)]
(6) Shikimate 3-phosphate <=> 5-O-(1-Carboxyvinyl)-3-phosphoshikimate. Phosphoenolpyruvate + Shikimate 3-phosphate <=> Orthophosphate + 5-O-(1-Carboxyvinyl)-3-phosphoshikimate (R03460, EC 2.5.1.19). Catalysed by 3-phosphoshikimate 1-carboxyvinyltransferase: THMC_0353.
(7) 5-O-(1-Carboxyvinyl)-3-phosphoshikimate <=> Chorismate. 5-O-(1-Carboxyvinyl)-3-phosphoshikimate <=> Chorismate + Orthophosphate (R01714, EC 4.2.3.5). Catalysed by chorismate synthase: THMC_0355.

[Pimeloyl-ACP biosynthesis, BioC-BioH pathway, malonyl-ACP => pimeloyl-ACP (module M00572, partly present)]
(1) Malonyl-[acyl-carrier protein] <=> Malonyl-[acp] methyl ester. Reaction R09543. No gene is listed for this step.
(2) Malonyl-[acp] methyl ester <=> 3-Ketoglutaryl-[acp] methyl ester. Malonyl-[acp] methyl ester + Malonyl-[acyl-carrier protein] <=> 3-Ketoglutaryl-[acp] methyl ester + CO2 + Acyl-carrier protein (R10115, EC 2.3.1.179). Catalysed by 3-oxoacyl-[acyl-carrier-protein] synthase II: THMC_0821.
(3) 3-Ketoglutaryl-[acp] methyl ester <=> 3-Hydroxyglutaryl-[acp] methyl ester. 3-Ketoglutaryl-[acp] methyl ester + NADPH + H+ <=> 3-Hydroxyglutaryl-[acp] methyl ester + NADP+ (R10116, EC 1.1.1.100). Catalysed by 3-oxoacyl-[acyl-carrier protein] reductase: THMC_1194, THMC_1766.
(4) 3-Hydroxyglutaryl-[acp] methyl ester <=> Enoylglutaryl-[acp] methyl ester. 3-Hydroxyglutaryl-[acp] methyl ester <=> Enoylglutaryl-[acp] methyl ester + H2O (R10117, EC 4.2.1.59). Catalysed by 3-hydroxyacyl-[acyl-carrier-protein] dehydratase: THMC_0820.
(5) Enoylglutaryl-[acp] methyl ester <=> Glutaryl-[acp] methyl ester. Reaction R10118. No gene is listed for this step.
(6) Glutaryl-[acp] methyl ester <=> 3-Ketopimeloyl-[acp] methyl ester. Glutaryl-[acp] methyl ester + Malonyl-[acyl-carrier protein] <=> 3-Ketopimeloyl-[acp] methyl ester + CO2 + Acyl-carrier protein (R10119, EC 2.3.1.179). Catalysed by 3-oxoacyl-[acyl-carrier-protein] synthase II: THMC_0821.
(7) 3-Ketopimeloyl-[acp] methyl ester <=> 3-Hydroxypimeloyl-[acp] methyl ester. 3-Ketopimeloyl-[acp] methyl ester + NADPH + H+ <=> 3-Hydroxypimeloyl-[acp] methyl ester + NADP+ (R10120, EC 1.1.1.100). Catalysed by 3-oxoacyl-[acyl-carrier protein] reductase: THMC_1194, THMC_1766.
(8) 3-Hydroxypimeloyl-[acp] methyl ester <=> Enoylpimeloyl-[acp] methyl ester. 3-Hydroxypimeloyl-[acp] methyl ester <=> Enoylpimeloyl-[acp] methyl ester + H2O (R10121, EC 4.2.1.59). Catalysed by 3-hydroxyacyl-[acyl-carrier-protein] dehydratase: THMC_0820.
(9) Enoylpimeloyl-[acp] methyl ester <=> Pimeloyl-[acyl-carrier protein] methyl ester. Reaction R10122. No gene is listed for this step.
(10) Pimeloyl-[acyl-carrier protein] methyl ester <=> Pimeloyl-[acyl-carrier protein]. Reaction R09725. No gene is listed for this step.

[PreQ1 biosynthesis, GTP => 7-Aminomethyl-7-deazaguanine (module M00988, partly present)]
(1) GTP <=> Formamidopyrimidine nucleoside triphosphate. Reaction R00428 (THMC_0035), as in step 1 of module M00126.
(2) Formamidopyrimidine nucleoside triphosphate <=> 2,5-Diaminopyrimidine nucleoside triphosphate. Reaction R05046 (THMC_0035), as in step 2 of module M00126.
(3) 2,5-Diaminopyrimidine nucleoside triphosphate <=> 2,5-Diamino-6-(5'-triphosphoryl-3',4'-trihydroxy-2'-oxopentyl)-amino-4-oxopyrimidine. Reaction R05048 (THMC_0035), as in step 3 of module M00126.
(4) 2,5-Diamino-6-(5'-triphosphoryl-3',4'-trihydroxy-2'-oxopentyl)-amino-4-oxopyrimidine <=> 7,8-Dihydroneopterin 3'-triphosphate. Reaction R04639 (THMC_0035), as in step 4 of module M00126.
(5) 7,8-Dihydroneopterin 3'-triphosphate <=> 6-Carboxy-5,6,7,8-tetrahydropterin. 7,8-Dihydroneopterin 3'-triphosphate + H2O <=> 6-Carboxy-5,6,7,8-tetrahydropterin + Acetaldehyde + Triphosphate (R09959, EC 4.1.2.50). Catalysed by 6-pyruvoyltetrahydropterin/6-carboxytetrahydropterin synthase: THMC_0034.
(6) 6-Carboxy-5,6,7,8-tetrahydropterin <=> 7-Carboxy-7-carbaguanine. Reaction R10002. No gene is listed for this step.
(7) 7-Carboxy-7-carbaguanine <=> 7-Cyano-7-carbaguanine. Reaction R09978. No gene is listed for this step.
(8) 7-Cyano-7-carbaguanine <=> 7-Aminomethyl-7-carbaguanine. 7-Aminomethyl-7-carbaguanine + 2 NADP+ <=> 7-Cyano-7-carbaguanine + 2 NADPH + 2 H+ (R07605, EC 1.7.1.13). Catalysed by 7-cyano-7-deazaguanine reductase: THMC_0810.

[Thiamine biosynthesis, prokaryotes, AIR (+ DXP/tyrosine) => TMP/TPP (module M00127, partly present)]
(1) Sulfur-carrier protein <=> Adenylyl-[sulfur-carrier protein]. Reaction R07459. No gene is listed for this step.
(2) Adenylyl-[sulfur-carrier protein] <=> Thiocarboxy-[sulfur-carrier protein]. [Enzyme]-S-sulfanylcysteine + Adenylyl-[sulfur-carrier protein] + Reduced acceptor <=> AMP + Thiocarboxy-[sulfur-carrier protein] + [Enzyme]-cysteine + Acceptor (R07461, EC 2.8.1.4). Catalysed by tRNA uracil 4-sulfurtransferase: THMC_1736.
(3) New starting compound: L-Tyrosine <=> Iminoglycine. L-Tyrosine + S-Adenosyl-L-methionine + Reduced acceptor <=> Iminoglycine + 4-Cresol + 5'-Deoxyadenosine + L-Methionine + Acceptor (R10246, EC 4.1.99.19). Catalysed by 2-iminoacetate synthase: thiH (THMC_1292).
(4) 1-Deoxy-D-xylulose 5-phosphate + Iminoglycine + Thiocarboxy-[sulfur-carrier protein] <=> 2-[(2R,5Z)-2-Carboxy-4-methylthiazol-5(2H)-ylidene]ethyl phosphate. Reaction R10247. No gene is listed for this step.
(5) 2-[(2R,5Z)-2-Carboxy-4-methylthiazol-5(2H)-ylidene]ethyl phosphate <=> 2-(2-Carboxy-4-methylthiazol-5-yl)ethyl phosphate. Reaction R09977. No gene is listed for this step.
(6) New starting compound: Aminoimidazole ribotide <=> 4-Amino-2-methyl-5-(phosphooxymethyl)pyrimidine. Aminoimidazole ribotide + S-Adenosyl-L-methionine <=> 4-Amino-2-methyl-5-(phosphooxymethyl)pyrimidine + 5'-Deoxyadenosine + L-Methionine + Formate + CO (R03472, EC 4.1.99.17). Catalysed by phosphomethylpyrimidine synthase: THMC_0807.
(7) 4-Amino-2-methyl-5-(phosphooxymethyl)pyrimidine <=> 4-Amino-5-hydroxymethyl-2-methylpyrimidine diphosphate. ATP + 4-Amino-2-methyl-5-(phosphooxymethyl)pyrimidine <=> ADP + 4-Amino-5-hydroxymethyl-2-methylpyrimidine diphosphate (R04509, EC 2.7.4.7). Catalysed by hydroxymethylpyrimidine kinase / phosphomethylpyrimidine kinase / thiamine-phosphate diphosphorylase: THMC_0809.
(8) 4-Amino-5-hydroxymethyl-2-methylpyrimidine diphosphate + 2-(2-Carboxy-4-methylthiazol-5-yl)ethyl phosphate <=> Thiamin monophosphate. 4-Amino-5-hydroxymethyl-2-methylpyrimidine diphosphate + 2-(2-Carboxy-4-methylthiazol-5-yl)ethyl phosphate <=> Thiamin monophosphate + Diphosphate + CO2 (R10712, EC 2.5.1.3). Catalysed by hydroxymethylpyrimidine kinase / phosphomethylpyrimidine kinase / thiamine-phosphate diphosphorylase: THMC_0809.
(9) Thiamin monophosphate <=> Thiamin diphosphate. Reaction R00617. No gene is listed for this step.

[Guanine ribonucleotide biosynthesis, IMP => GDP,GTP (module M00050, partly present)]
(1) IMP <=> Xanthosine 5'-phosphate. IMP + NAD+ + H2O <=> Xanthosine 5'-phosphate + NADH + H+ (R01130, EC 1.1.1.205). Catalysed by IMP dehydrogenase: THMC_1372.
(2) Xanthosine 5'-phosphate <=> GMP. ATP + Xanthosine 5'-phosphate + Ammonia <=> AMP + Diphosphate + GMP (R01230, EC 6.3.5.2). Catalysed by GMP synthase (glutamine-hydrolysing): guaA (THMC_1865). Alternatively: ATP + Xanthosine 5'-phosphate + L-Glutamine + H2O <=> AMP + Diphosphate + GMP + L-Glutamate (R01231, EC 6.3.5.2). Catalysed by GMP synthase (glutamine-hydrolysing): guaA.
(3) GMP <=> GDP. ATP + GMP <=> ADP + GDP (R00332, EC 2.7.4.8). Catalysed by guanylate kinase: THMC_1731.
(4) GDP <=> GTP. Reaction R00330. No gene is listed for this step.

[Pantothenate biosynthesis, valine/L-aspartate => pantothenate (module M00119, partly present)]
(1) L-Valine <=> 3-Methyl-2-oxobutanoic acid. Reaction R01214 (THMC_0852), as in step 5 of module M00019.
(2) 3-Methyl-2-oxobutanoic acid <=> 2-Dehydropantoate. 5,10-Methylenetetrahydrofolate + 3-Methyl-2-oxobutanoic acid + H2O <=> Tetrahydrofolate + 2-Dehydropantoate (R01226, EC 2.1.2.11). Catalysed by 3-methyl-2-oxobutanoate hydroxymethyltransferase: THMC_1770.
(3) 2-Dehydropantoate <=> (R)-Pantoate. Reaction R02472. No gene is listed for this step.
(4) New starting compound: L-Aspartate <=> beta-Alanine. L-Aspartate <=> beta-Alanine + CO2 (R00489, EC 4.1.1.11). Catalysed by aspartate 1-decarboxylase: THMC_0961.
(5) (R)-Pantoate + beta-Alanine <=> Pantothenate. ATP + (R)-Pantoate + beta-Alanine <=> AMP + Diphosphate + Pantothenate (R02473, EC 6.3.2.1). Catalysed by pantoate--beta-alanine ligase: THMC_1099.

[Tyrosine biosynthesis, chorismate => HPP => tyrosine (module M00025, partly present)]
(1) Chorismate <=> Prephenate (R01715, EC 5.4.99.5). Catalysed by chorismate mutase / prephenate dehydratase: THMC_0150.
(2) Prephenate <=> 3-(4-Hydroxyphenyl)pyruvate. Prephenate + NAD+ <=> 3-(4-Hydroxyphenyl)pyruvate + CO2 + NADH + H+ (R01728, EC 1.3.1.12). Catalysed by prephenate dehydrogenase: THMC_0352.
(3) 3-(4-Hydroxyphenyl)pyruvate <=> L-Tyrosine. L-Tyrosine + 2-Oxoglutarate <=> 3-(4-Hydroxyphenyl)pyruvate + L-Glutamate (R00734, EC 2.6.1.1, 2.6.1.9). Catalysed by aspartate aminotransferase: THMC_1280, THMC_1740; histidinol-phosphate aminotransferase: THMC_1062.

[C10-C20 isoprenoid biosynthesis, bacteria (module M00364, partly present)]
(1) Dimethylallyl diphosphate + Isopentenyl diphosphate <=> Geranyl diphosphate. Dimethylallyl diphosphate + Isopentenyl diphosphate <=> Diphosphate + Geranyl diphosphate (R01658, EC 2.5.1.1). Catalysed by geranylgeranyl diphosphate synthase, type II: THMC_0157.
(2) Geranyl diphosphate + Isopentenyl diphosphate <=> trans,trans-Farnesyl diphosphate. Geranyl diphosphate + Isopentenyl diphosphate <=> Diphosphate + trans,trans-Farnesyl diphosphate (R02003, EC 2.5.1.10). Catalysed by geranylgeranyl diphosphate synthase, type II: THMC_0157.
(3) trans,trans-Farnesyl diphosphate + Isopentenyl diphosphate <=> Geranylgeranyl diphosphate. trans,trans-Farnesyl diphosphate + Isopentenyl diphosphate <=> Diphosphate + Geranylgeranyl diphosphate (R02061, EC 2.5.1.29). Catalysed by geranylgeranyl diphosphate synthase, type II: THMC_0157.

[Adenine ribonucleotide biosynthesis, IMP => ADP,ATP (module M00049, partly present)]
(1) IMP <=> N6-(1,2-Dicarboxyethyl)-AMP. GTP + IMP + L-Aspartate <=> GDP + Orthophosphate + N6-(1,2-Dicarboxyethyl)-AMP (R01135, EC 6.3.4.4). Catalysed by adenylosuccinate synthase: THMC_1119.
(2) N6-(1,2-Dicarboxyethyl)-AMP <=> AMP. N6-(1,2-Dicarboxyethyl)-AMP <=> Fumarate + AMP (R01083, EC 4.3.2.2). Catalysed by adenylosuccinate lyase: THMC_1118.
(3) AMP <=> ADP. ATP + AMP <=> 2 ADP (R00127, EC 2.7.4.3). Catalysed by adenylate kinase: THMC_1511.
(4) ADP <=> ATP. Reaction R00331. No gene is listed for this step.

[Pyrimidine ribonucleotide biosynthesis, UMP => UDP/UTP,CDP/CTP (module M00052, partly present)]
(1) UMP <=> UDP. ATP + UMP <=> ADP + UDP (R00158, EC 2.7.4.22). Catalysed by uridylate kinase: pyrH (THMC_1644).
(2) UDP <=> UTP. Reaction R00156. No gene is listed for this step.
(3) UTP <=> CTP. ATP + UTP + Ammonia <=> ADP + Orthophosphate + CTP (R00571, EC 6.3.4.2). Catalysed by CTP synthase: pyrG (THMC_0822). Alternatively: ATP + UTP + L-Glutamine + H2O <=> ADP + Orthophosphate + CTP + L-Glutamate (R00573, EC 6.3.4.2). Catalysed by CTP synthase: pyrG.
(4) CTP <=> CDP. Reaction R00570. No gene is listed for this step.

[Isoleucine biosynthesis, pyruvate => 2-oxobutanoate (module M00535, partly present)]
(1) Pyruvate <=> (R)-2-Methylmalate. Reaction R07399. No gene is listed for this step.
(2) (R)-2-Methylmalate <=> 2-Methylmaleate. (R)-2-Methylmalate <=> 2-Methylmaleate + H2O (R03896, EC 4.2.1.35). Catalysed by 3-isopropylmalate/(R)-2-methylmalate dehydratase large subunit: THMC_0298, THMC_0567; 3-isopropylmalate/(R)-2-methylmalate dehydratase small subunit: THMC_0299, THMC_0568.
(3) 2-Methylmaleate <=> D-erythro-3-Methylmalate. 2-Methylmaleate + H2O <=> D-erythro-3-Methylmalate (R03898, EC 4.2.1.35). Catalysed by 3-isopropylmalate/(R)-2-methylmalate dehydratase large subunit: THMC_0298, THMC_0567; 3-isopropylmalate/(R)-2-methylmalate dehydratase small subunit: THMC_0299, THMC_0568.
(4) D-erythro-3-Methylmalate <=> 2-Oxobutanoate. 2-Oxobutanoate + CO2 + NADH + H+ <=> D-erythro-3-Methylmalate + NAD+ (R00994, EC 1.1.1.85). Catalysed by 3-isopropylmalate dehydrogenase: THMC_0569.

[Thiamine salvage pathway, HMP/HET => TMP (module M00899, partly present)]
(1) 5-(2-Hydroxyethyl)-4-methylthiazole <=> 4-Methyl-5-(2-phosphooxyethyl)thiazole. Reaction R04448. No gene is listed for this step.
(2) New starting compound: 4-Amino-5-hydroxymethyl-2-methylpyrimidine <=> 4-Amino-2-methyl-5-(phosphooxymethyl)pyrimidine. ATP + 4-Amino-5-hydroxymethyl-2-methylpyrimidine <=> ADP + 4-Amino-2-methyl-5-(phosphooxymethyl)pyrimidine (R03471, EC 2.7.1.49). Catalysed by hydroxymethylpyrimidine kinase / phosphomethylpyrimidine kinase / thiamine-phosphate diphosphorylase: THMC_0809.
(3) 4-Amino-2-methyl-5-(phosphooxymethyl)pyrimidine <=> 4-Amino-5-hydroxymethyl-2-methylpyrimidine diphosphate. Reaction R04509 (THMC_0809), as in step 7 of module M00127.
(4) 4-Amino-5-hydroxymethyl-2-methylpyrimidine diphosphate + 4-Methyl-5-(2-phosphooxyethyl)thiazole <=> Thiamin monophosphate. 4-Amino-5-hydroxymethyl-2-methylpyrimidine diphosphate + 4-Methyl-5-(2-phosphooxyethyl)thiazole <=> Diphosphate + Thiamin monophosphate (R03223, EC 2.5.1.3). Catalysed by hydroxymethylpyrimidine kinase / phosphomethylpyrimidine kinase / thiamine-phosphate diphosphorylase: THMC_0809.

[UDP-ManNAc3NAcA biosynthesis, UDP-GlcNAc => UDP-ManNAc3NAcA (module M01035, partly present)]
(1) UDP-N-acetyl-alpha-D-glucosamine <=> UDP-N-acetyl-2-amino-2-deoxy-D-glucuronate. UDP-N-acetyl-alpha-D-glucosamine + 2 NAD+ + H2O <=> UDP-N-acetyl-2-amino-2-deoxy-D-glucuronate + 2 NADH + 2 H+ (R00421, EC 1.1.1.136). Catalysed by UDP-N-acetyl-D-glucosamine dehydrogenase: THMC_0598.
(2) UDP-N-acetyl-2-amino-2-deoxy-D-glucuronate <=> UDP-2-acetamido-2-deoxy-alpha-D-ribo-hex-3-uluronate. UDP-N-acetyl-2-amino-2-deoxy-D-glucuronate + NAD+ <=> UDP-2-acetamido-2-deoxy-alpha-D-ribo-hex-3-uluronate + NADH + H+ (R10140, EC 1.1.1.335). Catalysed by UDP-N-acetyl-2-amino-2-deoxyglucuronate dehydrogenase: THMC_0600.
(3) UDP-2-acetamido-2-deoxy-alpha-D-ribo-hex-3-uluronate <=> UDP-2-acetamido-3-amino-2,3-dideoxy-alpha-D-glucuronate. Reaction R10141. No gene is listed for this step.
(4) UDP-2-acetamido-3-amino-2,3-dideoxy-alpha-D-glucuronate <=> UDP-2,3-diacetamido-2,3-dideoxy-alpha-D-glucuronate. Reaction R10100. No gene is listed for this step.
(5) UDP-2,3-diacetamido-2,3-dideoxy-alpha-D-glucuronate <=> UDP-2,3-diacetamido-2,3-dideoxy-alpha-D-mannuronate (R09600, EC 5.1.3.23). Catalysed by UDP-GlcNAc3NAcA epimerase: THMC_0626.

[Serine biosynthesis, glycerate-3P => serine (module M00020, partly present)]
(1) 3-Phospho-D-glycerate <=> 3-Phosphonooxypyruvate. 3-Phospho-D-glycerate + NAD+ <=> 3-Phosphonooxypyruvate + NADH + H+ (R01513, EC 1.1.1.95). Catalysed by D-3-phosphoglycerate dehydrogenase / 2-oxoglutarate reductase: THMC_0334.
(2) 3-Phosphonooxypyruvate <=> O-Phospho-L-serine. Reaction R04173. No gene is listed for this step.
(3) O-Phospho-L-serine <=> L-Serine. O-Phospho-L-serine + H2O <=> L-Serine + Orthophosphate (R00582, EC 3.1.3.3). Catalysed by phosphoserine phosphatase: THMC_1400.

[Methionine degradation (module M00035, partly present)]
(1) L-Methionine <=> S-Adenosyl-L-methionine. Orthophosphate + Diphosphate + S-Adenosyl-L-methionine <=> ATP + L-Methionine + H2O (R00177, EC 2.5.1.6). Catalysed by S-adenosylmethionine synthetase: THMC_1699.
(2) S-Adenosyl-L-methionine <=> S-Adenosyl-L-homocysteine. Reaction R04858. No gene is listed for this step.
(3) S-Adenosyl-L-homocysteine <=> L-Homocysteine. S-Adenosyl-L-homocysteine + H2O <=> Adenosine + L-Homocysteine (R00192, EC 3.13.2.1). Catalysed by adenosylhomocysteinase: THMC_0168.
(4) L-Serine + L-Homocysteine <=> L-Cystathionine. Reaction R01290. No gene is listed for this step.

[Polyamine biosynthesis, arginine => agmatine => putrescine => spermidine (module M00133, partly present)]
(1) L-Arginine <=> Agmatine. Reaction R00566. No gene is listed for this step.
(2) Agmatine <=> Putrescine. Reaction R01157. No gene is listed for this step.
(3) New starting compound: S-Adenosyl-L-methionine <=> S-Adenosylmethioninamine. S-Adenosyl-L-methionine + H+ <=> S-Adenosylmethioninamine + CO2 (R00178, EC 4.1.1.50). Catalysed by S-adenosylmethionine decarboxylase: THMC_0670.
(4) S-Adenosylmethioninamine + Putrescine <=> Spermidine. S-Adenosylmethioninamine + Putrescine <=> 5'-Methylthioadenosine + Spermidine (R01920, EC 2.5.1.16). Catalysed by spermidine synthase: THMC_0669.

[Guanine ribonucleotide degradation, GMP => Urate (module M00959, partly present)]
(1) GMP <=> Guanosine. GMP + H2O <=> Guanosine + Orthophosphate (R01227, EC 3.1.3.5). Catalysed by 5'/3'-nucleotidase: THMC_1703; 5'-nucleotidase / UDP-sugar diphosphatase: THMC_1928.
(2) Guanosine <=> Guanine. Guanosine + Orthophosphate <=> Guanine + alpha-D-Ribose 1-phosphate (R02147, EC 2.4.2.1). Catalysed by purine-nucleoside phosphorylase: THMC_1636, THMC_1779.
(3) Guanine <=> Xanthine. Reaction R01676. No gene is listed for this step.
(4) Xanthine <=> Urate. Reaction R02103 or R02107. No gene is listed for this step.

[Further reactions]
* Malonyl-CoA + Acyl-carrier protein <=> Malonyl-[acyl-carrier protein]. Malonyl-CoA + Acyl-carrier protein <=> CoA + Malonyl-[acyl-carrier protein] (R01626, EC 2.3.1.39). Catalysed by [acyl-carrier-protein] S-malonyltransferase: THMC_0817.
* Pyruvate <=> Phosphoenolpyruvate. ATP + Pyruvate + Orthophosphate <=> AMP + Phosphoenolpyruvate + Diphosphate (R00206, EC 2.7.9.1). Catalysed by pyruvate, orthophosphate dikinase: THMC_0279.
* 2-Oxoglutarate <=> L-Glutamate. L-Glutamate + NADP+ + H2O <=> 2-Oxoglutarate + Ammonia + NADPH + H+ (R00248, EC 1.4.1.13, 1.4.1.3). Catalysed by glutamate dehydrogenase (NAD(P)+): THMC_1037; glutamate synthase (NADPH) small chain: THMC_1243, THMC_1681.
* D-Erythrose 4-phosphate + Glycerone phosphate <=> Sedoheptulose 1,7-bisphosphate. Sedoheptulose 1,7-bisphosphate <=> Glycerone phosphate + D-Erythrose 4-phosphate (R01829, EC 4.1.2.13). Catalysed by fructose-bisphosphate aldolase, class II: kbaY.
* 5'-Methylthioadenosine <=> 5-Methylthio-D-ribose. 5'-Methylthioadenosine + H2O <=> Adenine + 5-Methylthio-D-ribose (R01401, EC 3.2.2.9). Catalysed by adenosylhomocysteine nucleosidase: THMC_1152.
* S-Methyl-5-thio-D-ribose 1-phosphate <=> S-Methyl-5-thio-D-ribulose 1-phosphate (R04420, EC 5.3.1.23). Catalysed by methylthioribose-1-phosphate isomerase: THMC_0933.
* L-2-Aminoadipate <=> 2-Oxoadipate. L-2-Aminoadipate + 2-Oxoglutarate <=> 2-Oxoadipate + L-Glutamate (R01939, EC 2.6.1.39). Catalysed by 2-aminoadipate transaminase: THMC_1154.
* Hydroxypyruvate <=> D-Glycerate. D-Glycerate + NAD+ <=> Hydroxypyruvate + NADH + H+ (R01388, EC 1.1.1.81). Catalysed by hydroxypyruvate reductase: THMC_1430.
* D-Glycerate <=> 2-Phospho-D-glycerate. D-Glycerate + ATP <=> 2-Phospho-D-glycerate + ADP (R08572, EC 2.7.1.165). Catalysed by glycerate 2-kinase: THMC_1620.
* L-Glutamate <=> L-Glutamyl-tRNA(Glu). tRNA(Glu) + L-Glutamate + ATP <=> L-Glutamyl-tRNA(Glu) + Diphosphate + AMP (R05578, EC 6.1.1.17, 6.1.1.24). Catalysed by glutamyl-tRNA synthetase: THMC_1925; nondiscriminating glutamyl-tRNA synthetase: THMC_1376.
* Glyoxylate + L-Glutamate <=> 2-Oxoglutarate + Glycine. Glycine + 2-Oxoglutarate <=> Glyoxylate + L-Glutamate (R00372, EC 2.6.1.-). Catalysed by 2-aminoadipate transaminase: THMC_1154.
* Glyoxylate <=> Glycine. L-Alanine + Glyoxylate <=> Pyruvate + Glycine (R00369, EC 2.6.1.-). Catalysed by 2-aminoadipate transaminase: THMC_1154.
* Hydroxypyruvate <=> D-Glycerate. D-Glycerate + NADP+ <=> Hydroxypyruvate + NADPH + H+ (R01392, EC 1.1.1.81). Catalysed by hydroxypyruvate reductase: THMC_1430.
* Uridine <=> alpha-D-Ribose 1-phosphate. Uridine + Orthophosphate <=> Uracil + alpha-D-Ribose 1-phosphate (R01876, EC 2.4.2.2). Catalysed by pyrimidine-nucleoside phosphorylase: deoA (THMC_1694).
* 1,4-Dihydroxy-2-naphthoate + all-trans-Polyprenyl diphosphate <=> Demethylmenaquinol. all-trans-Polyprenyl diphosphate + 1,4-Dihydroxy-2-naphthoate <=> Demethylmenaquinol + Diphosphate + CO2 (R10757, EC 2.5.1.74). Catalysed by 1,4-dihydroxy-2-naphthoate polyprenyltransferase: THMC_1562.
* Demethylmenaquinol <=> Menaquinol. Demethylmenaquinol + S-Adenosyl-L-methionine <=> Menaquinol + S-Adenosyl-L-homocysteine (R09736, EC 2.1.1.163). Catalysed by demethylmenaquinone methyltransferase / 2-methoxy-6-polyprenyl-1,4-benzoquinol methylase: THMC_0772.
* 2-Methoxy-6-all-trans-polyprenyl-1,4-benzoquinol <=> 5-Methoxy-2-methyl-3-(all-trans-polyprenyl)benzene-1,4-diol. S-Adenosyl-L-methionine + 2-Methoxy-6-all-trans-polyprenyl-1,4-benzoquinol <=> S-Adenosyl-L-homocysteine + 5-Methoxy-2-methyl-3-(all-trans-polyprenyl)benzene-1,4-diol (R09737, EC 2.1.1.201). Catalysed by demethylmenaquinone methyltransferase / 2-methoxy-6-polyprenyl-1,4-benzoquinol methylase: THMC_0772.
* beta-D-Glucuronoside <=> D-Glucuronate. H2O + beta-D-Glucuronoside <=> D-Glucuronate + Alcohol (R01478, EC 3.2.1.31). Catalysed by beta-glucuronidase: THMC_1084.
* D-Xylulose <=> D-Xylulose 5-phosphate. ATP + D-Xylulose <=> ADP + D-Xylulose 5-phosphate (R01639, EC 2.7.1.17). Catalysed by xylulokinase: THMC_0112.
* Cob(II)yrinate a,c diamide <=> Adenosyl cobyrinate a,c diamide. 2 ATP + 2 Cob(II)yrinate a,c diamide + [Reduced NADPH---hemoprotein reductase] <=> 2 Triphosphate + 2 Adenosyl cobyrinate a,c diamide + [Oxidized NADPH---hemoprotein reductase] (R12184, EC 2.5.1.17). Catalysed by cob(I)alamin adenosyltransferase: THMC_1496.
* (GlcA)2 (GlcNAc)1 (S)1 <=> (GlcA)1 (GlcNAc)1 (S)1. G13040 + H2O <=> G09660 + D-Glucuronate (R07818, EC 3.2.1.31). Catalysed by beta-glucuronidase: THMC_1084.
* Oxaloacetate + Propanoyl-CoA <=> 2-Methylcitrate. 2-Methylcitrate + CoA <=> Propanoyl-CoA + Oxaloacetate + H2O (R00931, EC 2.3.3.5). Catalysed by 2-methylcitrate synthase: THMC_0297.
* ADP <=> dADP. dADP + Thioredoxin disulfide + H2O <=> Thioredoxin + ADP (R02017, EC 1.17.4.1). Catalysed by ribonucleoside-diphosphate reductase alpha chain: THMC_0114.
* GDP <=> dGDP. dGDP + Thioredoxin disulfide + H2O <=> GDP + Thioredoxin (R02019, EC 1.17.4.1). Catalysed by ribonucleoside-diphosphate reductase alpha chain: THMC_0114.
* CDP <=> dCDP. dCDP + Thioredoxin disulfide + H2O <=> Thioredoxin + CDP (R02024, EC 1.17.4.1). Catalysed by ribonucleoside-diphosphate reductase alpha chain: THMC_0114.
* UDP <=> dUDP. dUDP + Thioredoxin disulfide + H2O <=> Thioredoxin + UDP (R02018, EC 1.17.4.1). Catalysed by ribonucleoside-diphosphate reductase alpha chain: THMC_0114.
* L-Leucine <=> 4-Methyl-2-oxopentanoate. L-Leucine + 2-Oxoglutarate <=> 4-Methyl-2-oxopentanoate + L-Glutamate (R01090, EC 2.6.1.42). Catalysed by branched-chain amino acid aminotransferase: THMC_0852.
* Oxaloacetate <=> L-Aspartate. L-Aspartate + 2-Oxoglutarate <=> Oxaloacetate + L-Glutamate (R00355, EC 2.6.1.1). Catalysed by aspartate aminotransferase: THMC_1280, THMC_1740.
* Anthraniloyl-CoA <=> 2-Methylquinolin-4-ol. Anthraniloyl-CoA + 2 Malonyl-CoA <=> 2-Methylquinolin-4-ol + 3 CO2 + 3 CoA (R12049, EC 2.3.1.-). Catalysed by acyl carrier protein: THMC_0171, THMC_0677.
* Indoleglycerol phosphate <=> Indole. Indoleglycerol phosphate <=> Indole + D-Glyceraldehyde 3-phosphate (R02340, EC 4.2.1.20). Catalysed by tryptophan synthase alpha chain: THMC_0132; tryptophan synthase beta chain: THMC_0133; tryptophan synthase beta chain: THMC_0552.
* CO2 <=> CO. CO + H2O + 2 Oxidized ferredoxin <=> CO2 + 2 Reduced ferredoxin + 2 H+ (R07157, EC 1.2.7.4). Catalysed by anaerobic carbon-monoxide dehydrogenase iron sulfur subunit: THMC_0401.
* IMP <=> Inosine. IMP + H2O <=> Inosine + Orthophosphate (R01126, EC 3.1.3.5). Catalysed by 5'/3'-nucleotidase: THMC_1703; 5'-nucleotidase / UDP-sugar diphosphatase: THMC_1928.
* AMP <=> Adenosine. AMP + H2O <=> Adenosine + Orthophosphate (R00183, EC 3.1.3.5). Catalysed by 5'/3'-nucleotidase: THMC_1703; 5'-nucleotidase / UDP-sugar diphosphatase: THMC_1928.
* Inosine <=> Hypoxanthine. Inosine + Orthophosphate <=> Hypoxanthine + alpha-D-Ribose 1-phosphate (R01863, EC 2.4.2.1). Catalysed by purine-nucleoside phosphorylase: THMC_1636, THMC_1779.
* Thiamin monophosphate <=> Thiamine. Thiamin monophosphate + H2O <=> Thiamine + Orthophosphate (R02135, EC 3.1.3.1, 3.1.3.100). Catalysed by alkaline phosphatase: THMC_0151; ribosome biogenesis GTPase / thiamine phosphate phosphatase: THMC_1759.
* Thiamine <=> Thiamin diphosphate. ATP + Thiamine <=> AMP + Thiamin diphosphate (R00619, EC 2.7.6.2). Catalysed by thiamine pyrophosphokinase: THMC_0910.
* N-Formimino-L-glutamate <=> L-Glutamate. 5-Formiminotetrahydrofolate + L-Glutamate <=> Tetrahydrofolate + N-Formimino-L-glutamate (R02287, EC 2.1.2.5). Catalysed by glutamate formiminotransferase / 5-formyltetrahydrofolate cyclo-ligase: THMC_0864.
* Dethiobiotin <=> Biotin. Dethiobiotin + Sulfur donor + 2 S-Adenosyl-L-methionine + 2 e- + 2 H+ <=> Biotin + 2 L-Methionine + 2 5'-Deoxyadenosine (R01078, EC 2.8.1.6). Catalysed by biotin synthase: THMC_1294.
* L-Threonine <=> 2-Oxobutanoate. L-Threonine <=> 2-Oxobutanoate + Ammonia (R00996, EC 4.3.1.19). Catalysed by threonine dehydratase: THMC_0364.
* S-Adenosyl-L-homocysteine <=> S-Ribosyl-L-homocysteine. S-Adenosyl-L-homocysteine + H2O <=> S-Ribosyl-L-homocysteine + Adenine (R00194, EC 3.2.2.9). Catalysed by adenosylhomocysteine nucleosidase: THMC_1152.
* 7,8-Dihydroneopterin 3'-triphosphate <=> 6-Pyruvoyltetrahydropterin. 7,8-Dihydroneopterin 3'-triphosphate <=> 6-Pyruvoyltetrahydropterin + Triphosphate (R04286, EC 4.2.3.12). Catalysed by 6-pyruvoyltetrahydropterin/6-carboxytetrahydropterin synthase: THMC_0034.
* dUMP <=> dTMP. 5,10-Methylenetetrahydrofolate + dUMP + NADPH + H+ <=> Tetrahydrofolate + dTMP + NADP+ (R06613, EC 2.1.1.148). Catalysed by thymidylate synthase (FAD): THMC_0455.
* dTMP <=> dTDP. ATP + dTMP <=> ADP + dTDP (R02094, EC 2.7.4.9). Catalysed by dTMP kinase: THMC_1122.
* Glycine + NAD+ <=> ADP-5-ethyl-4-methylthiazole-2-carboxylate. NAD+ + Glycine + Hydrogen sulfide <=> Nicotinamide + ADP-5-ethyl-4-methylthiazole-2-carboxylate + 3 H2O (R12026, EC 2.4.2.59). Catalysed by sulfide-dependent adenosine diphosphate thiazole synthase: THMC_0806.
* Ammonia <=> L-Glutamine. ATP + L-Glutamate + Ammonia <=> ADP + Orthophosphate + L-Glutamine (R00253, EC 6.3.1.2). Catalysed by glutamine synthetase: THMC_0966.
* (2R)-O-Phospho-3-sulfolactate <=> (2R)-3-Sulfolactate. (2R)-O-Phospho-3-sulfolactate + H2O <=> (2R)-3-Sulfolactate + Orthophosphate (R05789, EC 3.1.3.71). Catalysed by 2-phosphosulfolactate phosphatase: THMC_0816.
* L-Ribulose 5-phosphate <=> D-Xylulose 5-phosphate (R05850, EC 5.1.3.4). Catalysed by L-ribulose-5-phosphate 4-epimerase: THMC_0290.
* D-Galacturonate <=> D-Tagaturonate (R01983, EC 5.3.1.12). Catalysed by glucuronate isomerase: THMC_0060.
* L-Serine <=> Pyruvate. L-Serine <=> Pyruvate + Ammonia (R00220, EC 4.3.1.19). Catalysed by threonine dehydratase: THMC_0364.
* D-Glucose 1-phosphate <=> dTDP-glucose. dTTP + D-Glucose 1-phosphate <=> Diphosphate + dTDP-glucose (R02328, EC 2.7.7.24). Catalysed by glucose-1-phosphate thymidylyltransferase: THMC_0884.
* Decaprenol phosphate + UDP-N-acetyl-D-glucosamine <=> GlcNAc-pyrophosphoryldecaprenol. UDP-N-acetyl-D-glucosamine + Decaprenol phosphate <=> UMP + GlcNAc-pyrophosphoryldecaprenol (R12075, EC 2.7.8.35). Catalysed by UDP-GlcNAc:undecaprenyl-phosphate/decaprenyl-phosphate GlcNAc-1-phosphate transferase: THMC_0824, THMC_1584.
* 1D-myo-Inositol 3-phosphate <=> myo-Inositol. 1D-myo-Inositol 3-phosphate + H2O <=> myo-Inositol + Orthophosphate (R01187, EC 3.1.3.25). Catalysed by myo-inositol-1(or 4)-monophosphatase: THMC_1444.
* 1-Acyl-sn-glycerol 3-phosphate <=> Phosphatidate. Phosphatidate + CoA <=> 1-Acyl-sn-glycerol 3-phosphate + Acyl-CoA (R02241, EC 2.3.1.51). Catalysed by 1-acyl-sn-glycerol-3-phosphate acyltransferase: THMC_1735.
* Octanoyl-[acp] <=> [Glycine cleavage system H]-N6-octanoyl-L-lysine. Octanoyl-[acp] + Glycine cleavage system H <=> [Glycine cleavage system H]-N6-octanoyl-L-lysine + Acyl-carrier protein (R12428, EC 2.3.1.181). Catalysed by lipoyl(octanoyl) transferase: THMC_0723.
* (S)-1-Pyrroline-5-carboxylate <=> L-Proline. L-Proline + NAD+ <=> (S)-1-Pyrroline-5-carboxylate + NADH + H+ (R01248, EC 1.5.1.2). Catalysed by pyrroline-5-carboxylate reductase: THMC_0592.
* Prephenate <=> Phenylpyruvate. Prephenate <=> Phenylpyruvate + H2O + CO2 (R01373, EC 4.2.1.51). Catalysed by chorismate mutase / prephenate dehydratase: THMC_0150.
* Phenylpyruvate <=> L-Phenylalanine. L-Phenylalanine + 2-Oxoglutarate <=> Phenylpyruvate + L-Glutamate (R00694, EC 2.6.1.1, 2.6.1.9). Catalysed by aspartate aminotransferase: THMC_1280, THMC_1740; histidinol-phosphate aminotransferase: THMC_1062.
* Phosphatidate <=> CDP-diacylglycerol. CTP + Phosphatidate <=> Diphosphate + CDP-diacylglycerol (R01799, EC 2.7.7.41). Catalysed by phosphatidate cytidylyltransferase: THMC_1426.
* L-Ornithine <=> D-Ornithine (R00672, EC 5.1.1.12). Catalysed by ornithine racemase: THMC_1637.
* L-Arogenate <=> L-Phenylalanine. L-Arogenate <=> L-Phenylalanine + H2O + CO2 (R00691, EC 4.2.1.51). Catalysed by chorismate mutase / prephenate dehydratase: THMC_0150.
* L-Ornithine <=> Putrescine. L-Ornithine <=> Putrescine + CO2 (R00670, EC 4.1.1.17). Catalysed by ornithine decarboxylase: THMC_1923.
